# Cardiolipin Biosynthesis CL(10:0/15:1(9Z)/16:1(11Z)/27:1(9Z)) (PW005080)

Organism: Saccharomyces cerevisiae S288C
Source: YMDB

## Reactions of these enzymes among the pathway's metabolites
1. PA(10:0/15:1(9Z)) + Hydrogen Ion + Cytidine triphosphate => Pyrophosphate + CDP-DG(10:0/15:1(9Z)); enzyme: Phosphatidate cytidylyltransferase (CDS1), Phosphatidate cytidylyltransferase, mitochondrial (TAM41)
2. CDP-DG(10:0/15:1(9Z)) + Glycerol 3-phosphate => PGP(16:0/16:0) + Hydrogen Ion + Cytidine monophosphate; enzyme: CDP-diacylglycerol--glycerol-3-phosphate 3-phosphatidyltransferase (PGS1)
3. PGP(16:0/16:0) + water => phosphate + PG(16:0/16:0); enzyme: Phosphatidylglycerophosphatase GEP4, mitochondrial (GEP4)
4. PG(16:0/16:0) + CDP-DG(16:1(11Z)/27:1(9Z)) => Cytidine monophosphate + Hydrogen Ion + CL(10:0/15:1(9Z)/16:1(11Z)/27:1(9Z)); enzyme: Cardiolipin synthase (CRD1)
5. CL(10:0/15:1(9Z)/16:1(11Z)/27:1(9Z)) => 1-MLCL(0:0/16:0/16:0/16:0); enzyme: Cld1p (N1P9W4)
6. 2-MLCL(16:0/16:0/16:0/0:0) => CL(10:0/15:1(9Z)/16:1(11Z)/27:1(9Z)); enzyme: Taz1p (N1NWI7)

## Proteins
Probable 1-acyl-sn-glycerol-3-phosphate acyltransferase (SLC1, YDL052C, P33333); Glycerol-3-phosphate O-acyltransferase 1 (GPT1, YBL011W, P32784); Glycerol-3-phosphate O-acyltransferase 2 (GPT2, YKR067W, P36148); Lysophospholipid acyltransferase (ALE1, YOR175C, Q08548); CDP-diacylglycerol--glycerol-3-phosphate 3-phosphatidyltransferase (PGS1, YCL004W, P25578); Phosphatidate cytidylyltransferase (CDS1, YBR029C, P38221); Cardiolipin synthase (CRD1, YDL142C, Q07560); Lipase 5 (TGL5, YOR081C, Q12043); Lipase 4 (TGL4, YKR089C, P36165); Phosphatidylglycerophosphatase GEP4, mitochondrial (GEP4, YHR100C, P38812); Taz1p (N1NWI7); Cld1p (N1P9W4); Mitochondrial distribution and morphology protein 35 (MDM35, YKL053C-A, O60200); Mitochondrial distribution and morphology protein 10 (MDM10, YAL010C, P18409); Maintenance of mitochondrial morphology protein 1 (MMM1, YLL006W, P41800); Mitochondrial distribution and morphology protein 34 (MDM34, YGL219C, P53083); Phosphatidate cytidylyltransferase, mitochondrial (TAM41, YGR046W, P53230); Protein UPS1, mitochondrial (UPS1, YLR193C, Q05776); Lysophosphatidic acid:oleoyl-CoA acyltransferase 1 (LOA1, YPR139C, Q06508); Mitochondrial distribution and morphology protein 12 (MDM12, YOL009C, Q92328)

## Metabolites
Coenzyme A; Glycerol 3-phosphate; Pyrophosphate; LPA(16:0/0:0); Cytidine triphosphate; Palmityl-CoA; Dihydroxyacetone phosphate; Cytidine monophosphate; NADPH; NADP; hexadec-2-enoyl-CoA; palmitoyl-CoA; hydron; water; phosphate; PA(16:0/16:1(9Z)); CL(10:0/15:1(9Z)/16:1(11Z)/27:1(9Z)); 1-MLCL(0:0/16:0/16:0/16:0); 2-MLCL(16:0/16:0/16:0/0:0); CDP-DG(10:0/15:1(9Z)); CDP-DG(16:1(11Z)/27:1(9Z)); PA(10:0/15:1(9Z)); PGP(16:0/16:0); PG(16:0/16:0); Glycerone phosphate